Purine metabolism in Helicobacter pylori UM066
Subsystem of 1321940.5 (emmamglass/Bacterial_Pathogens_GENRE_Database), a genome-scale metabolic model of Helicobacter pylori UM066. It holds 66 reactions and 58 genes.
The model file names no subsystems; reactions are grouped by the subsystem or pathway that their identifiers have in BiGG, VMH, KEGG or MetaCyc, so a group may be only a fragment of its pathway.
The model names genes by KEGG entries, such as heo:C694_03985. These are probably homologs, not this organism's own genes.

1. AMP polynucleotidylexotransferase, EC 2.7.7.19, 2.7.7.48, 2.7.7.6
   PPi -> ATP  (cytosol)
   Genes: heo:C694_03985 or hpyu:K751_01155 or hpyu:K751_01625

2. Gtp:Rna Guanylyltransferase (Dna-Directed), EC 2.7.7.48, 2.7.7.6
   PPi -> GTP  (cytosol)
   Genes: heo:C694_03985 or hpyu:K751_01155 or hpyu:K751_01625

3. 3.6.4.9-RXN, EC 3.6.1.15, 3.6.1.3, 3.6.1.5
   H2O + ATP -> ADP + Phosphate + H+  (cytosol)
   Genes: rim:ROI_41340 or hpyu:K751_00240 or mmet:MCMEM_1767 or hpyu:K751_05580

4. Deoxyadenosine 5'-Triphosphate:Dna Deoxynucleotidyltransferase (Dna-Directed), EC 2.7.7.7
   PPi -> dATP  (cytosol)
   Genes: hpyu:K751_01375 or hpyu:K751_00475 or hpyu:K751_05330 or hpyu:K751_04230 or got:AXE85_05415 or sta:STHERM_c22350 or hpyu:K751_08075 or hpyu:K751_00425 or hpyu:K751_03115 or rub:GBA63_16850 or hpyu:K751_01460 or ncn:BZZ01_21415 or rgn:RGna_12450

5. Dadp Phosphotransferase, EC 2.7.4.6
   ATP + dADP <-> ADP + dATP  (cytosol)
   Genes: hpyl:HPOK310_0203

6. Deoxyguanosine 5'-Triphosphate:Dna Deoxynucleotidyltransferase (Dna-Directed), EC 2.7.7.7
   PPi -> dGTP  (cytosol)
   Genes: hpyu:K751_01375 or hpyu:K751_00475 or hpyu:K751_05330 or hpyu:K751_04230 or got:AXE85_05415 or sta:STHERM_c22350 or hpyu:K751_08075 or hpyu:K751_00425 or hpyu:K751_03115 or rub:GBA63_16850 or hpyu:K751_01460 or ncn:BZZ01_21415 or rgn:RGna_12450

7. 2'-Deoxyguanosine 5'-triphosphate diphosphohydrolase, EC 3.6.1.-, 3.6.1.19
   H2O + dGTP -> PPi + 2 H+ + dGMP  (cytosol)
   Genes: hhm:BN341_17700

8. 2'-Deoxyguanosine 5'-monophosphate phosphohydrolase, EC 3.1.3.5
   dGMP + H2O -> Phosphate + Deoxyguanosine  (cytosol)
   Genes: tnr:Thena_1171 or hsd:SD1D_2073 or hey:MWE_1086

9. Dgmp Phosphotransferase, EC 2.7.4.12, 2.7.4.8
   ATP + H+ + dGMP <-> ADP + dGDP  (cytosol)
   Genes: hpyu:K751_05850

10. 2'-Deoxyguanosine 5'-diphosphate:oxidized-thioredoxin, EC 1.17.4.1
   GDP + trdrd <-> dGDP + H2O + trdox  (cytosol)
   Genes: hpyu:K751_02205 or hpyu:K751_03990

11. Dgdp Phosphotransferase, EC 2.7.4.6
   ATP + dGDP <-> ADP + dGTP  (cytosol)
   Genes: hpyl:HPOK310_0203

12. 2'-Deoxyadenosine 5'-diphosphate:oxidized-thioredoxin, EC 1.17.4.1
   ADP + trdrd <-> dADP + H2O + trdox  (cytosol)
   Genes: hpyu:K751_02205 or hpyu:K751_03990

13. Atp:Damp Phosphotransferase, EC 2.7.4.11, 2.7.4.3
   ATP + H+ + dAMP <-> ADP + dADP  (cytosol)
   Genes: hpyu:K751_03720

14. Deoxyguanosine:orthophosphate ribosyltransferase, EC 2.4.2.1, 2.4.2.4
   Guanine + deoxyribose-1-phosphate -> Deoxyguanosine + Phosphate  (cytosol)
   Genes: hpyu:K751_01710 or grl:LPB144_01320

15. Adenylate Cyclase, Nucleus, EC 4.6.1.1
   ATP -> PPi + H+ + cAMP  (cytosol)
   Genes: lep:Lepto7376_4199 or oni:Osc7112_4342

16. Adenosine 3',5'-Phosphate 5'-Nucleotidohydrolase, Nucleus, EC 3.1.4.17, 3.1.4.53
   cAMP + H2O -> AMP + H+  (cytosol)
   Genes: nga:Ngar_c25140

17. Guanylate Cyclase, Nucleus, EC 4.6.1.1, 4.6.1.2
   GTP -> cGMP + PPi + H+  (cytosol)
   Genes: lep:Lepto7376_4199 or oni:Osc7112_4342

18. Phosphoribosylglycinamide Synthetase, EC 6.3.4.13
   5-Phosphoribosylamine + ATP + Glycine -> GAR + ADP + Phosphate + H+  (cytosol)
   Genes: hpyu:K751_01520

19. Allantoinase, EC 3.5.2.5
   (S)-(+)-allantoin + H2O -> Allantoate + H+  (cytosol)
   Genes: elq:Ga0102493_11601

20. 6-N-(1,2-Dicarboxyethyl)Amp Amp-Lyase, EC 4.3.2.2
   SAICAR <-> AICAR + Fumarate  (cytosol)
   Genes: hpyu:K751_02080

21. 6-N-(1,2-dicarboxyethyl)AMP AMP-lyase, EC 4.3.2.2
   Adenylosuccinate <-> AMP + Fumarate  (cytosol)
   Genes: hpyu:K751_02080

22. 2',3'-Cyclic GMP 3'-nucleotidohydrolase, EC 3.1.4.16
   2',3'-Cyclic GMP + H2O <-> Gp + H+  (cytosol)
   Genes: hpyu:K751_07115

23. 3'-nucleotidase (GMP), EC 3.1.3.6
   H2O + Gp -> Phosphate + Guanosine  (cytosol)
   Genes: hpyu:K751_07115

24. 5'-AMP nucleotidase, EC 3.1.3.5
   H2O + GMP <-> Phosphate + Guanosine  (cytosol)
   Genes: tnr:Thena_1171 or hey:MWE_1086

25. 2',3'-Cyclic AMP 3'-nucleotidohydrolase, EC 3.1.4.16
   2',3'-Cyclic AMP + H2O <-> 3'-AMP + H+  (cytosol)
   Genes: hpyu:K751_07115

26. 3'-Adenosine monophosphate phosphohydrolase, EC 3.1.3.6
   H2O + 3'-AMP -> Phosphate + Adenosine  (cytosol)
   Genes: hpyu:K751_07115

27. Purine Nucleoside Phosphorylase, EC 2.4.2.1
   Adenosine + Phosphate <-> Adenine + Ribose 1-phosphate  (cytosol)
   Genes: hpyu:K751_01710 or grl:LPB144_01320

28. Deoxyadenosine:orthophosphate ribosyltransferase, EC 2.4.2.1
   Adenine + deoxyribose-1-phosphate -> Deoxyadenosine + Phosphate  (cytosol)
   Genes: hpyu:K751_01710 or grl:LPB144_01320

29. ADENPRIBOSYLTRAN-RXN, EC 2.4.2.7, 2.4.2.8
   PRPP + Adenine -> PPi + AMP + H+  (cytosol)
   Genes: hpa:HPAG1_0551 or syf:Synpcc7942_2454

30. Inosine:Phosphate Alpha-D-Ribosyltransferase, EC 2.4.2.1, 2.4.2.15
   HYXN + Ribose 1-phosphate -> Inosine + Phosphate  (cytosol)
   Genes: hpyu:K751_01710 or grl:LPB144_01320

31. 5'-AMP nucleotidase, EC 3.1.3.5, 3.1.3.99
   IMP + H2O <-> Phosphate + Inosine  (cytosol)
   Genes: tnr:Thena_1171 or hey:MWE_1086

32. Xanthosine:Orthophosphate Ribosyltransferase, EC 2.4.2.-, 2.4.2.1
   XAN + Ribose 1-phosphate -> Xanthosine + Phosphate  (cytosol)
   Genes: hpyu:K751_01710 or grl:LPB144_01320

33. Purine Nucleoside Phosphorylase, EC 2.4.2.1, 2.4.2.15
   Guanine + Ribose 1-phosphate -> Guanosine + Phosphate  (cytosol)
   Genes: hpyu:K751_01710 or grl:LPB144_01320

34. 5'-Nucleotidase, EC 3.1.3.5
   H2O + AMP -> Phosphate + Adenosine  (cytosol)
   Genes: tnr:Thena_1171 or hey:MWE_1086

35. 2'-Deoxyadenosine 5'-monophosphate phosphohydrolase, EC 3.1.3.5
   dAMP + H2O -> Phosphate + Deoxyadenosine  (cytosol)
   Genes: tnr:Thena_1171 or hsd:SD1D_2073 or hey:MWE_1086

36. XTP pyrophosphohydrolase, EC 3.6.1.-, 3.6.1.19, 3.6.1.66
   XTP + H2O -> PPi + 2 H+ + XMP  (cytosol)
   Genes: hhm:BN341_17700

37. Gmp Synthetase, EC 6.3.4.1, 6.3.5.2
   XMP + ATP + NH3 -> GMP + PPi + AMP + 3 H+  (cytosol)
   Genes: hpyu:K751_09570 or hpa:HPAG1_0983

38. Guanylate Kinase, EC 2.7.4.8
   ATP + H+ + GMP <-> ADP + GDP  (cytosol)
   Genes: hpyu:K751_05850

39. Inosine-5'-Phosphate:Nadp+ Oxidoreductase (Aminating), EC 1.6.6.8, 1.7.1.7
   NADPH + 2 H+ + GMP -> NADP + NH3 + IMP  (cytosol)
   Genes: hpyu:K751_04980

40. ADENYLOSUCCINATE-SYNTHASE-RXN, EC 6.3.4.4
   GTP + L-Aspartate + IMP -> Phosphate + GDP + 2 H+ + Adenylosuccinate  (cytosol)
   Genes: hpyu:K751_06160

41. IMP dehydrogenase, EC 1.1.1.205
   H2O + NAD + IMP <-> NADH + H+ + XMP  (cytosol)
   Genes: hpyu:K751_04865

42. GMP synthase, EC 6.3.5.2
   H2O + ATP + L-Glutamine + XMP -> PPi + AMP + L-Glutamate + 3 H+ + GMP  (cytosol)
   Genes: hpyu:K751_09570 or hpa:HPAG1_0983

43. Xanthosine 5'-Phosphate Phosphohydrolase, EC 3.1.3.5
   H2O + XMP -> Phosphate + Xanthosine  (cytosol)
   Genes: tnr:Thena_1171 or hey:MWE_1086

44. 5'-Inosinate phosphoribohydrolase, EC 3.2.2.12
   H2O + IMP <-> HYXN + ribose-5-phosphate  (cytosol)

45. Deoxyinosine:orthophosphate ribosyltransferase, EC 2.4.2.1, 2.4.2.4
   HYXN + deoxyribose-1-phosphate -> Deoxyinosine + Phosphate  (cytosol)
   Genes: hpyu:K751_01710 or grl:LPB144_01320

46. GTP diphosphohydrolase (diphosphate-forming), EC 3.6.1.19, 3.6.1.8
   H2O + GTP -> PPi + 2 H+ + GMP  (cytosol)
   Genes: hhm:BN341_17700

47. Sulfate Adenylyltransferase, EC 2.7.7.4
   APS + PPi -> Sulfate + ATP  (cytosol)
   Genes: pmob:HG718_01310 or ahu:A6A40_03165 or brk:CWS35_01960 or bra:BRADO1063 or ccoi:YSU_00810 or fla:SY85_11130

48. Adenylylsulfate Kinase, EC 2.7.1.25
   ATP + APS <-> 3-phosphoadenylylsulfate + ADP + H+  (cytosol)
   Genes: pmob:HG718_01310 or ahu:A6A40_03165 or brk:CWS35_01960 or bra:BRADO1063

49. ATP:IDP phosphotransferase, EC 2.7.4.6
   IDP + ATP <-> ADP + ITP  (cytosol)
   Genes: hpyl:HPOK310_0203

50. Inosine 5'-triphosphate pyrophosphohydrolase, EC 3.6.1.-, 3.6.1.19, 3.6.1.8
   ITP + H2O -> PPi + 2 H+ + IMP  (cytosol)
   Genes: hhm:BN341_17700

51. ATP:ADP phosphatransferase
   ->
   Genes: hpyl:HPOK310_0203 Closed in the default model.

52. Gdp Phosphotransferase, EC 2.7.4.6
   ATP + GDP <-> ADP + GTP  (cytosol)
   Genes: hpyl:HPOK310_0203

53. Atp:Didp Phosphotransferase, EC 2.7.4.6
   dIDP + ATP <-> dITP + ADP  (cytosol)
   Genes: hpyl:HPOK310_0203

54. 2'-Deoxyinosine-5'-triphosphate pyrophosphohydrolase, EC 3.6.1.-, 3.6.1.19
   dITP + H2O -> dIMP + PPi + 2 H+  (cytosol)
   Genes: hhm:BN341_17700

55. Polyribonucleotide:Phosphate Guanylyltransferase, EC 2.7.7.8
   Phosphate -> GDP  (cytosol)
   Genes: hpyu:K751_01540

56. Polyribonucleotide:Phosphate Adenylyltransferase, EC 2.7.7.8
   Phosphate -> ADP  (cytosol)
   Genes: hpyu:K751_01540

57. Adp-Ribose Pyrophosphatase, EC 3.6.1.-, 3.6.1.13, 3.6.1.21
   ADPribose + H2O -> AMP + 2 H+ + ribose-5-phosphate  (cytosol)
   Genes: noj:EJ995_08015

58. APS:ATP adenylyltransferase, EC 2.7.7.53
   ATP + APS -> AppppA + Sulfate + H+  (cytosol)
   Genes: heq:HPF32_0707 or trl:A3L10_05800

59. ADP:ATP adenylyltransferase, EC 2.7.7.53
   ATP + ADP -> Phosphate + H+ + AppppA  (cytosol)
   Genes: heq:HPF32_0707 or trl:A3L10_05800

60. Xmp:Pyrophosphate Phosphoribosyltransferase, EC 2.4.2.22, 2.4.2.8
   PRPP + XAN -> PPi + H+ + XMP  (cytosol)
   Genes: heq:HPF32_0701

61. Diphosphate 5-Phospho-Alpha-D-Ribosyltransferase, EC 2.4.2.22, 2.4.2.7, 2.4.2.8
   PRPP + Guanine -> PPi + H+ + GMP  (cytosol)
   Genes: heq:HPF32_0701 or hpa:HPAG1_0551 or syf:Synpcc7942_2454

62. Gtp Diphosphokinase, EC 2.7.6.5
   ATP + GTP <-> AMP + 2 H+ + Guanosine 5'-triphosphate,3'-diphosphate  (cytosol)
   Genes: hpyu:K751_04545

63. Guanosine-5'-Triphosphate,3'-Diphosphate Pyrophosphatase, EC 3.6.1.11, 3.6.1.40
   Guanosine 5'-triphosphate,3'-diphosphate + H2O -> Guanosine 3',5'-bis(diphosphate) + Phosphate + H+  (cytosol)
   Genes: hpyu:K751_06050

64. Guanosine-3',5'-bis(diphosphate) 3'-pyrophosphohydrolase, EC 3.1.7.2
   H2O + Guanosine 3',5'-bis(diphosphate) -> PPi + GDP  (cytosol)
   Genes: hpyu:K751_04545

65. Adenylokinase, EC 2.7.4.3
   ATP + AMP + H+ <-> 2 ADP  (cytosol)
   Genes: hpyu:K751_03720

66. 1-(5'-Phosphoribosyl)-5-Amino-4-Imidazolecarboxamide:Pyrophosphate Phosphoribosyltransferase, EC 2.4.2.7
   5-Amino-4-imidazolecarboxyamide + PRPP -> AICAR + PPi + H+  (cytosol)
   Genes: hpa:HPAG1_0551 or syf:Synpcc7942_2454

Genes: heo:C694_03985, hpyu:K751_01155, hpyu:K751_01625, rim:ROI_41340, hpyu:K751_00240, mmet:MCMEM_1767, hpyu:K751_05580, hpyu:K751_01375, hpyu:K751_00475, hpyu:K751_05330, hpyu:K751_04230, got:AXE85_05415, sta:STHERM_c22350, hpyu:K751_08075, hpyu:K751_00425, hpyu:K751_03115, rub:GBA63_16850, hpyu:K751_01460, ncn:BZZ01_21415, rgn:RGna_12450, hpyu:K751_01710, grl:LPB144_01320, nga:Ngar_c25140, hpyu:K751_09570, hpa:HPAG1_0983, lep:Lepto7376_4199, oni:Osc7112_4342, hpyu:K751_01520, elq:Ga0102493_11601, hpyu:K751_02080, hpyu:K751_07115, hpyu:K751_02205, hpyu:K751_03990, tnr:Thena_1171, hey:MWE_1086, hsd:SD1D_2073, hhm:BN341_17700, pmob:HG718_01310, ahu:A6A40_03165, brk:CWS35_01960, bra:BRADO1063, ccoi:YSU_00810, fla:SY85_11130, hpyu:K751_06160, hpyl:HPOK310_0203, hpyu:K751_01540, noj:EJ995_08015, heq:HPF32_0707, trl:A3L10_05800, hpyu:K751_06050, heq:HPF32_0701, hpa:HPAG1_0551, syf:Synpcc7942_2454, hpyu:K751_04545, hpyu:K751_03720, hpyu:K751_05850, hpyu:K751_04980, hpyu:K751_04865